YK0001 (franciscozorrilla/melanie_screen_GEMs): Murein Biosynthesis
Organism: an organism or community that the file does not name
5 reactions and 2 genes.
The model file names no subsystems; reactions are grouped by the subsystem or pathway that their identifiers have in BiGG, VMH, KEGG or MetaCyc, so a group may be only a fragment of its pathway.

reaction | equation | compartment | EC | gene rule | PMID
Murein D,D-carboxypeptidase (murein5p3p) (periplasm) | H2O + Two linked disacharide pentapeptide and tripeptide murein units (uncrosslinked, middle of chain) => D-Alanine + Two linked disacharide tetrapeptide and tripeptide murein units (uncrosslinked, middle of chain) | periplasm | 3.4.16.4 | - | -
Murein polymerizing transglycosylase | 2 Undecaprenyl-diphospho-N-acetylmuramoyl-(N-acetylglucosamine)-L-ala-D-glu-meso-2,6-diaminopimeloyl-D-ala-D-ala [cytosol] => 2 H+ [cytosol] + 2 Undecaprenyl diphosphate [cytosol] + Two linked disacharide pentapeptide murein units (uncrosslinked, middle of chain) [periplasm] | several | - | NZ_CP059048_1_2150 or NZ_CP059048_1_805 | -
Murein crosslinking transpeptidase 1B:(A2pm->A2pm) (periplasm) | Two linked disacharide pentapeptide murein units (uncrosslinked, middle of chain) => D-Alanyl-D-alanine + Two disacharide linked murein units, pentapeptide corsslinked tripeptide (A2pm->A2pm) (middle of chain) | periplasm | - | - | -
Murein D,D-carboxypeptidase (murein5p5p) (periplasm) | H2O + Two linked disacharide pentapeptide murein units (uncrosslinked, middle of chain) => D-Alanine + Two linked disacharide pentapeptide and tetrapeptide murein units (uncrosslinked, middle of chain) | periplasm | 3.4.16.4 | - | -
Murein D,D-carboxypeptidase (murein5p4p) (periplasm) | H2O + Two linked disacharide pentapeptide and tetrapeptide murein units (uncrosslinked, middle of chain) => D-Alanine + Two linked disacharide tetrapeptide murein units (uncrosslinked, middle of chain) | periplasm | 3.4.16.4 | - | -